One subsystem of SRR9274688.asm1 (Gibbons-Lab/2021_microbiome_course_data), a genome-scale metabolic model of an organism or community that the file does not name: 3 reactions and 3 genes.
The model file names no subsystems; reactions are grouped by the subsystem or pathway that their identifiers have in BiGG, VMH, KEGG or MetaCyc, so a group may be only a fragment of its pathway.

reaction | equation | compartment | EC | gene rule | PMID
Branched-chain-amino-acid transaminase | (S)-3-Methyl-2-oxopentanoate + L-Glutamate ⇌ 2-Oxoglutarate + L-Isoleucine | cytosol | - | k141_110_80 | -
D-alanine transaminase | 2-Oxoglutarate + D-Alanine ⇌ D-Glutamate + Pyruvate | cytosol | 2.6.1.21 | k141_276_2 | -
VOR2bE | 3-Methyl-2-oxobutanoate + CoA + Oxidized ferredoxin → CO2 + Reduced ferredoxin + H+ + Isobutyryl-CoA | cytosol | - | k141_33_74 | -

Genes: k141_276_2, k141_110_80, k141_33_74

Subsystem: Stickland Reaction